One subsystem of blankName (QuantitativeBiology/ai-hackathon-humangem), a genome-scale metabolic model of Homo sapiens: 4157 reactions and 563 genes (part 6 of 19).

876. MAR05765
   asparagine [extracellular] + homoserine [cytosol] + Na+ [extracellular] -> asparagine [cytosol] + homoserine [extracellular] + Na+ [cytosol]
   Genes: SLC7A6
   Evidence: PMID 14770309, 14770310

877. MAR05808
   asparagine [cytosol] + homoserine [extracellular] + Na+ [extracellular] -> asparagine [extracellular] + homoserine [cytosol] + Na+ [cytosol]
   Genes: SLC7A6
   Evidence: PMID 14770309, 14770310

878. MAR05766
   asparagine [extracellular] + isoleucine [cytosol] + Na+ [extracellular] -> asparagine [cytosol] + isoleucine [extracellular] + Na+ [cytosol]
   Genes: SLC7A6
   Evidence: PMID 14770309, 14770310

879. MAR05823
   asparagine [cytosol] + isoleucine [extracellular] + Na+ [extracellular] -> asparagine [extracellular] + isoleucine [cytosol] + Na+ [cytosol]
   Genes: SLC7A6
   Evidence: PMID 14770309, 14770310

880. MAR05882
   asparagine [extracellular] + lysine [cytosol] + Na+ [extracellular] -> asparagine [cytosol] + lysine [extracellular] + Na+ [cytosol]
   Genes: SLC7A6
   Evidence: PMID 14770309, 14770310

881. MAR05918
   asparagine [cytosol] + lysine [extracellular] -> asparagine [extracellular] + lysine [cytosol]
   Genes: SLC7A9 and SLC7A6 and SLC3A1
   Evidence: PMID 14770309, 14770310

882. MAR05884
   asparagine [extracellular] + Na+ [extracellular] + ornithine [cytosol] -> asparagine [cytosol] + Na+ [cytosol] + ornithine [extracellular]
   Genes: SLC7A6
   Evidence: PMID 14770309, 14770310

883. MAR05950
   asparagine [cytosol] + ornithine [extracellular] -> asparagine [extracellular] + ornithine [cytosol]
   Genes: SLC7A9 and SLC7A6 and SLC3A1
   Evidence: PMID 14770309, 14770310

884. MAR05885
   asparagine [extracellular] + histidine [cytosol] + Na+ [extracellular] -> asparagine [cytosol] + histidine [extracellular] + Na+ [cytosol]
   Genes: SLC7A6
   Evidence: PMID 14770309, 14770310

885. MAR05966
   asparagine [cytosol] + histidine [extracellular] -> asparagine [extracellular] + histidine [cytosol]
   Genes: SLC7A9 and SLC7A6 and SLC3A1
   Evidence: PMID 14770309, 14770310

886. MAR05886
   asparagine [extracellular] + citrulline [cytosol] + Na+ [extracellular] -> asparagine [cytosol] + citrulline [extracellular] + Na+ [cytosol]
   Genes: SLC7A6
   Evidence: PMID 14770309, 14770310

887. MAR05982
   asparagine [cytosol] + citrulline [extracellular] -> asparagine [extracellular] + citrulline [cytosol]
   Genes: SLC7A9 and SLC7A6 and SLC3A1
   Evidence: PMID 14770309, 14770310

888. MAR06382
   asparagine [extracellular] + H+ [cytosol] + Na+ [extracellular] -> asparagine [cytosol] + H+ [extracellular] + Na+ [cytosol]
   Genes: SLC38A5 or SLC38A1 or SLC38A2 or SLC38A4
   Evidence: PMID 12845534

889. MAR05096
   asparagine [cytosol] -> asparagine [mitochondria]
   Evidence: PMID 11452978

890. Transport of L-Asparagine by Atb0 Transporter
   asparagine [extracellular] + chloride [extracellular] + 2 Na+ [extracellular] -> asparagine [cytosol] + chloride [cytosol] + 2 Na+ [cytosol]
   Genes: SLC6A14
   Evidence: PMID 18195088

891. Asparagine Transport by B0At3
   asparagine [extracellular] + chloride [extracellular] + Na+ [extracellular] -> asparagine [cytosol] + chloride [cytosol] + Na+ [cytosol]
   Genes: CLTRN and SLC6A18

892. MAR04849
   citrulline [cytosol] <-> citrulline [extracellular]
   Genes: SLC7A2
   Evidence: PMID 14770310, 11004451, 15465786, 16082501, 17466261, 7718542, 10049700, 10072483, 10391915, 10574970, 11311135, 11389679, 11557028, 11564694, 11742812, 11827462, 12117417, 12824232, 14574404, 7690540, 9751058, 9759917, 12883891, 16288981, 1904693, 4424190, 6432599, 9868191

893. MAR04995
   citrulline [extracellular] + H+ [extracellular] + ornithine [cytosol] -> citrulline [cytosol] + H+ [cytosol] + ornithine [extracellular]
   Evidence: PMID 14770309, 14770310

894. MAR05581
   citrulline [cytosol] + lysine [extracellular] <-> citrulline [extracellular] + lysine [cytosol]
   Genes: SLC7A6 or SLC7A5
   Evidence: PMID 14770309, 14770310

895. MAR05586
   citrulline [cytosol] + histidine [extracellular] <-> citrulline [extracellular] + histidine [cytosol]
   Genes: SLC7A6 or SLC7A5
   Evidence: PMID 14770309, 14770310

896. MAR05971
   citrulline [extracellular] + glycine [cytosol] -> citrulline [cytosol] + glycine [extracellular]
   Genes: SLC7A9 and SLC7A6 and SLC3A1
   Evidence: PMID 14770309, 14770310

897. MAR05831
   citrulline [cytosol] + glycine [extracellular] + Na+ [extracellular] -> citrulline [extracellular] + glycine [cytosol] + Na+ [cytosol]
   Genes: SLC7A6
   Evidence: PMID 14770309, 14770310

898. MAR05973
   citrulline [extracellular] + glutamine [cytosol] -> citrulline [cytosol] + glutamine [extracellular]
   Genes: SLC7A9 and SLC7A6 and SLC3A1
   Evidence: PMID 14770309, 14770310

899. MAR05841
   citrulline [cytosol] + glutamine [extracellular] + Na+ [extracellular] -> citrulline [extracellular] + glutamine [cytosol] + Na+ [cytosol]
   Genes: SLC7A6
   Evidence: PMID 14770309, 14770310

900. MAR05974
   citrulline [extracellular] + serine [cytosol] -> citrulline [cytosol] + serine [extracellular]
   Genes: SLC7A9 and SLC7A6 and SLC3A1
   Evidence: PMID 14770309, 14770310

901. MAR05846
   citrulline [cytosol] + Na+ [extracellular] + serine [extracellular] -> citrulline [extracellular] + Na+ [cytosol] + serine [cytosol]
   Genes: SLC7A6
   Evidence: PMID 14770309, 14770310

902. MAR05975
   citrulline [extracellular] + methionine [cytosol] -> citrulline [cytosol] + methionine [extracellular]
   Genes: SLC7A9 and SLC7A6 and SLC3A1
   Evidence: PMID 14770309, 14770310

903. MAR05851
   citrulline [cytosol] + methionine [extracellular] + Na+ [extracellular] -> citrulline [extracellular] + methionine [cytosol] + Na+ [cytosol]
   Genes: SLC7A6
   Evidence: PMID 14770309, 14770310

904. MAR05976
   citrulline [extracellular] + tryptophan [cytosol] -> citrulline [cytosol] + tryptophan [extracellular]
   Genes: SLC7A9 and SLC7A6 and SLC3A1
   Evidence: PMID 14770309, 14770310

905. MAR05856
   citrulline [cytosol] + Na+ [extracellular] + tryptophan [extracellular] -> citrulline [extracellular] + Na+ [cytosol] + tryptophan [cytosol]
   Genes: SLC7A6
   Evidence: PMID 14770309, 14770310

906. MAR05977
   citrulline [extracellular] + phenylalanine [cytosol] -> citrulline [cytosol] + phenylalanine [extracellular]
   Genes: SLC7A9 and SLC7A6 and SLC3A1
   Evidence: PMID 14770309, 14770310

907. MAR05861
   citrulline [cytosol] + Na+ [extracellular] + phenylalanine [extracellular] -> citrulline [extracellular] + Na+ [cytosol] + phenylalanine [cytosol]
   Genes: SLC7A6
   Evidence: PMID 14770309, 14770310

908. MAR05978
   citrulline [extracellular] + tyrosine [cytosol] -> citrulline [cytosol] + tyrosine [extracellular]
   Genes: SLC7A9 and SLC7A6 and SLC3A1
   Evidence: PMID 14770309, 14770310

909. MAR05866
   citrulline [cytosol] + Na+ [extracellular] + tyrosine [extracellular] -> citrulline [extracellular] + Na+ [cytosol] + tyrosine [cytosol]
   Genes: SLC7A6
   Evidence: PMID 14770309, 14770310

910. MAR05979
   citrulline [extracellular] + cysteine [cytosol] -> citrulline [cytosol] + cysteine [extracellular]
   Genes: SLC7A9 and SLC7A6 and SLC3A1
   Evidence: PMID 14770309, 14770310

911. MAR05871
   citrulline [cytosol] + cysteine [extracellular] + Na+ [extracellular] -> citrulline [extracellular] + cysteine [cytosol] + Na+ [cytosol]
   Genes: SLC7A6
   Evidence: PMID 14770309, 14770310

912. MAR05980
   citrulline [extracellular] + leucine [cytosol] -> citrulline [cytosol] + leucine [extracellular]
   Genes: SLC7A9 and SLC7A6 and SLC3A1
   Evidence: PMID 14770309, 14770310

913. MAR05876
   citrulline [cytosol] + leucine [extracellular] + Na+ [extracellular] -> citrulline [extracellular] + leucine [cytosol] + Na+ [cytosol]
   Genes: SLC7A6
   Evidence: PMID 14770309, 14770310

914. MAR05981
   citrulline [extracellular] + proline [cytosol] -> citrulline [cytosol] + proline [extracellular]
   Genes: SLC7A9 and SLC7A6 and SLC3A1
   Evidence: PMID 14770309, 14770310

915. MAR05881
   citrulline [cytosol] + Na+ [extracellular] + proline [extracellular] -> citrulline [extracellular] + Na+ [cytosol] + proline [cytosol]
   Genes: SLC7A6
   Evidence: PMID 14770309, 14770310

916. MAR05983
   citrulline [extracellular] + valine [cytosol] -> citrulline [cytosol] + valine [extracellular]
   Genes: SLC7A9 and SLC7A6 and SLC3A1
   Evidence: PMID 14770309, 14770310

917. MAR05891
   citrulline [cytosol] + Na+ [extracellular] + valine [extracellular] -> citrulline [extracellular] + Na+ [cytosol] + valine [cytosol]
   Genes: SLC7A6
   Evidence: PMID 14770309, 14770310

918. MAR05984
   citrulline [extracellular] + threonine [cytosol] -> citrulline [cytosol] + threonine [extracellular]
   Genes: SLC7A9 and SLC7A6 and SLC3A1
   Evidence: PMID 14770309, 14770310

919. MAR05896
   citrulline [cytosol] + Na+ [extracellular] + threonine [extracellular] -> citrulline [extracellular] + Na+ [cytosol] + threonine [cytosol]
   Genes: SLC7A6
   Evidence: PMID 14770309, 14770310

920. MAR05985
   citrulline [extracellular] + homoserine [cytosol] -> citrulline [cytosol] + homoserine [extracellular]
   Genes: SLC7A9 and SLC7A6 and SLC3A1
   Evidence: PMID 14770309, 14770310

921. MAR05901
   citrulline [cytosol] + homoserine [extracellular] + Na+ [extracellular] -> citrulline [extracellular] + homoserine [cytosol] + Na+ [cytosol]
   Genes: SLC7A6
   Evidence: PMID 14770309, 14770310

922. MAR05986
   citrulline [extracellular] + isoleucine [cytosol] -> citrulline [cytosol] + isoleucine [extracellular]
   Genes: SLC7A9 and SLC7A6 and SLC3A1
   Evidence: PMID 14770309, 14770310

923. MAR05906
   citrulline [cytosol] + isoleucine [extracellular] + Na+ [extracellular] -> citrulline [extracellular] + isoleucine [cytosol] + Na+ [cytosol]
   Genes: SLC7A6
   Evidence: PMID 14770309, 14770310

924. Amino Acid-Polyamine-Organocation (Apc) Tcdb:2.A.3.8.15
   citrulline [cytosol] + ornithine [extracellular] <-> citrulline [extracellular] + ornithine [cytosol]
   Genes: SLC7A9
   Evidence: PMID 14770309, 14770310

925. MAR05579
   lysine [cytosol] + ornithine [extracellular] <-> lysine [extracellular] + ornithine [cytosol]
   Genes: SLC7A6 or SLC7A5
   Evidence: PMID 14770309, 14770310

926. MAR05071
   lysine [extracellular] -> lysine [cytosol]
   Genes: SLC7A2 or SLC38A4 or SLC7A1 or SLC7A3
   Evidence: PMID 17466261, 7718542, 10049700, 10072483, 10391915, 10574970, 11004451, 11311135, 11389679, 11557028, 11564694, 11742812, 11827462, 12117417, 12824232, 14574404, 14770310, 7690540, 9751058, 9759917, 12883891, 16288981, 1904693, 4424190, 6432599, 9868191, 15465786, 16082501

927. MAR05580
   histidine [cytosol] + lysine [extracellular] <-> histidine [extracellular] + lysine [cytosol]
   Genes: SLC7A6 or SLC7A5
   Evidence: PMID 14770309, 14770310

928. MAR05070
   histidine [cytosol] <-> histidine [extracellular]
   Genes: (SLC7A8 and SLC3A2) or SLC7A2 or SLC7A5 or SLC36A1 or SLC7A1 or SLC43A1 or SLC7A7 or SLC7A3 or SLC43A2
   Evidence: PMID 14770310, 11004451, 15465786, 16082501, 17466261, 7718542, 10049700, 10072483, 10391915, 10574970, 11311135, 11389679, 11557028, 11564694, 11742812, 11827462, 12117417, 12824232, 14574404, 7690540, 9751058, 9759917, 12883891, 16288981, 1904693, 4424190, 6432599, 9868191

929. MAR05333
   histidine [extracellular] + Na+ [extracellular] -> histidine [cytosol] + Na+ [cytosol]
   Genes: SLC38A2 or SLC38A4
   Evidence: PMID 10823827, 12845534

930. MAR05585
   histidine [cytosol] + ornithine [extracellular] <-> histidine [extracellular] + ornithine [cytosol]
   Genes: SLC7A6 or SLC7A5
   Evidence: PMID 14770309, 14770310

931. MAR05335
   H+ [cytosol] + histidine [extracellular] + 2 Na+ [extracellular] -> H+ [extracellular] + histidine [cytosol] + 2 Na+ [cytosol]
   Genes: SLC38A3

932. MAR05830
   glycine [extracellular] + histidine [cytosol] + Na+ [extracellular] -> glycine [cytosol] + histidine [extracellular] + Na+ [cytosol]
   Genes: SLC7A6
   Evidence: PMID 14770309, 14770310

933. MAR05460
   glycine [cytosol] + serine [extracellular] <-> glycine [extracellular] + serine [cytosol]
   Genes: SLC7A5 or SLC7A10 or SLC3A2
   Evidence: PMID 14770309, 14770310

934. MAR05320
   glycine [extracellular] + Na+ [extracellular] -> glycine [cytosol] + Na+ [cytosol]
   Genes: SLC38A1 or SLC38A2 or SLC38A4 or SLC6A19
   Evidence: PMID 12845534, 10823827, 11452978, 15632147

935. MAR05462
   glycine [cytosol] + tryptophan [extracellular] <-> glycine [extracellular] + tryptophan [cytosol]
   Genes: SLC7A5
   Evidence: PMID 14770309, 14770310

936. MAR05463
   glycine [cytosol] + phenylalanine [extracellular] <-> glycine [extracellular] + phenylalanine [cytosol]
   Genes: SLC7A5
   Evidence: PMID 14770309, 14770310

937. MAR05464
   glycine [cytosol] + tyrosine [extracellular] <-> glycine [extracellular] + tyrosine [cytosol]
   Genes: SLC7A5
   Evidence: PMID 14770309, 14770310

938. MAR05466
   glycine [cytosol] + leucine [extracellular] <-> glycine [extracellular] + leucine [cytosol]
   Genes: SLC7A5
   Evidence: PMID 14770309, 14770310

939. MAR05467
   glycine [cytosol] + proline [extracellular] <-> glycine [extracellular] + proline [cytosol]
   Genes: SLC7A5
   Evidence: PMID 14770309, 14770310

940. MAR05469
   glycine [cytosol] + valine [extracellular] <-> glycine [extracellular] + valine [cytosol]
   Genes: SLC7A5
   Evidence: PMID 14770309, 14770310

941. MAR05470
   glycine [cytosol] + threonine [extracellular] <-> glycine [extracellular] + threonine [cytosol]
   Genes: SLC7A5 or SLC7A10 or SLC3A2
   Evidence: PMID 14770309, 14770310

942. MAR05471
   glycine [cytosol] + homoserine [extracellular] <-> glycine [extracellular] + homoserine [cytosol]
   Genes: SLC7A5
   Evidence: PMID 14770309, 14770310

943. MAR05472
   glycine [cytosol] + isoleucine [extracellular] <-> glycine [extracellular] + isoleucine [cytosol]
   Genes: SLC7A5
   Evidence: PMID 14770309, 14770310

944. MAR05588
   glutamine [cytosol] + glycine [extracellular] + Na+ [extracellular] -> glutamine [extracellular] + glycine [cytosol] + Na+ [cytosol]
   Genes: SLC7A6 or SLC7A5
   Evidence: PMID 14770309, 14770310

945. MAR05493
   glutamine [cytosol] + leucine [extracellular] <-> glutamine [extracellular] + leucine [cytosol]
   Genes: SLC7A5
   Evidence: PMID 14770309, 14770310

946. MAR05494
   glutamine [cytosol] + proline [extracellular] <-> glutamine [extracellular] + proline [cytosol]
   Genes: SLC7A5
   Evidence: PMID 14770309, 14770310

947. MAR05496
   glutamine [cytosol] + valine [extracellular] <-> glutamine [extracellular] + valine [cytosol]
   Genes: SLC7A5
   Evidence: PMID 14770309, 14770310

948. MAR05497
   glutamine [cytosol] + threonine [extracellular] <-> glutamine [extracellular] + threonine [cytosol]
   Genes: SLC7A5 or SLC7A10 or SLC3A2
   Evidence: PMID 14770309, 14770310

949. MAR05498
   glutamine [cytosol] + homoserine [extracellular] <-> glutamine [extracellular] + homoserine [cytosol]
   Genes: SLC7A5
   Evidence: PMID 14770309, 14770310

950. MAR05499
   glutamine [cytosol] + isoleucine [extracellular] <-> glutamine [extracellular] + isoleucine [cytosol]
   Genes: SLC7A5
   Evidence: PMID 14770309, 14770310

951. MAR05617
   glutamine [extracellular] + glycine [cytosol] + Na+ [extracellular] -> glutamine [cytosol] + glycine [extracellular] + Na+ [cytosol]
   Genes: SLC7A6 or SLC7A5
   Evidence: PMID 14770309, 14770310

952. MAR05634
   glutamine [cytosol] + Na+ [extracellular] + serine [extracellular] -> glutamine [extracellular] + Na+ [cytosol] + serine [cytosol]
   Genes: SLC7A6 or SLC1A5
   Evidence: PMID 14770309, 14770310

953. MAR05619
   glutamine [extracellular] + Na+ [extracellular] + serine [cytosol] -> glutamine [cytosol] + Na+ [cytosol] + serine [extracellular]
   Genes: SLC7A6 or SLC1A5
   Evidence: PMID 14770309, 14770310

954. MAR05649
   glutamine [cytosol] + methionine [extracellular] + Na+ [extracellular] -> glutamine [extracellular] + methionine [cytosol] + Na+ [cytosol]
   Genes: SLC7A6 or SLC7A5
   Evidence: PMID 14770309, 14770310

955. MAR05620
   glutamine [extracellular] + methionine [cytosol] + Na+ [extracellular] -> glutamine [cytosol] + methionine [extracellular] + Na+ [cytosol]
   Genes: SLC7A6 or SLC7A5
   Evidence: PMID 14770309, 14770310

956. MAR05664
   glutamine [cytosol] + Na+ [extracellular] + tryptophan [extracellular] -> glutamine [extracellular] + Na+ [cytosol] + tryptophan [cytosol]
   Genes: SLC7A6 or SLC7A5
   Evidence: PMID 14770309, 14770310

957. MAR05621
   glutamine [extracellular] + Na+ [extracellular] + tryptophan [cytosol] -> glutamine [cytosol] + Na+ [cytosol] + tryptophan [extracellular]
   Genes: SLC7A6 or SLC7A5
   Evidence: PMID 14770309, 14770310

958. MAR05679
   glutamine [cytosol] + Na+ [extracellular] + phenylalanine [extracellular] -> glutamine [extracellular] + Na+ [cytosol] + phenylalanine [cytosol]
   Genes: SLC7A6
   Evidence: PMID 14770309, 14770310

959. MAR05622
   glutamine [extracellular] + Na+ [extracellular] + phenylalanine [cytosol] -> glutamine [cytosol] + Na+ [cytosol] + phenylalanine [extracellular]
   Genes: SLC7A6 or SLC7A5
   Evidence: PMID 14770309, 14770310

960. MAR05694
   glutamine [cytosol] + Na+ [extracellular] + tyrosine [extracellular] -> glutamine [extracellular] + Na+ [cytosol] + tyrosine [cytosol]
   Genes: SLC7A6
   Evidence: PMID 14770309, 14770310

961. MAR05623
   glutamine [extracellular] + Na+ [extracellular] + tyrosine [cytosol] -> glutamine [cytosol] + Na+ [cytosol] + tyrosine [extracellular]
   Genes: SLC7A6 or SLC7A5
   Evidence: PMID 14770309, 14770310

962. MAR05709
   cysteine [extracellular] + glutamine [cytosol] + Na+ [extracellular] -> cysteine [cytosol] + glutamine [extracellular] + Na+ [cytosol]
   Genes: SLC7A6 or SLC1A5 or SLC1A4
   Evidence: PMID 14770309, 14770310

963. MAR05553
   cysteine [cytosol] + valine [extracellular] <-> cysteine [extracellular] + valine [cytosol]
   Genes: SLC7A5
   Evidence: PMID 14770309, 14770310

964. MAR05554
   cysteine [cytosol] + threonine [extracellular] <-> cysteine [extracellular] + threonine [cytosol]
   Genes: SLC7A5
   Evidence: PMID 14770309, 14770310

965. MAR05555
   cysteine [cytosol] + homoserine [extracellular] <-> cysteine [extracellular] + homoserine [cytosol]
   Genes: SLC7A5
   Evidence: PMID 14770309, 14770310

966. MAR05556
   cysteine [cytosol] + isoleucine [extracellular] <-> cysteine [extracellular] + isoleucine [cytosol]
   Genes: SLC7A5
   Evidence: PMID 14770309, 14770310

967. MAR05707
   cysteine [extracellular] + glycine [cytosol] + Na+ [extracellular] -> cysteine [cytosol] + glycine [extracellular] + Na+ [cytosol]
   Genes: SLC7A6
   Evidence: PMID 14770309, 14770310

968. MAR05594
   cysteine [cytosol] + glycine [extracellular] + Na+ [extracellular] -> cysteine [extracellular] + glycine [cytosol] + Na+ [cytosol]
   Genes: SLC7A6 or SLC7A5
   Evidence: PMID 14770309, 14770310

969. MAR05710
   cysteine [extracellular] + Na+ [extracellular] + serine [cytosol] -> cysteine [cytosol] + Na+ [cytosol] + serine [extracellular]
   Genes: SLC7A6 or SLC1A5 or SLC1A4
   Evidence: PMID 14770309, 14770310

970. MAR05624
   cysteine [cytosol] + glutamine [extracellular] + Na+ [extracellular] -> cysteine [extracellular] + glutamine [cytosol] + Na+ [cytosol]
   Genes: SLC7A6 or SLC1A5
   Evidence: PMID 14770309, 14770310

971. MAR05711
   cysteine [extracellular] + methionine [cytosol] + Na+ [extracellular] -> cysteine [cytosol] + methionine [extracellular] + Na+ [cytosol]
   Genes: SLC7A6
   Evidence: PMID 14770309, 14770310

972. MAR05639
   cysteine [cytosol] + Na+ [extracellular] + serine [extracellular] -> cysteine [extracellular] + Na+ [cytosol] + serine [cytosol]
   Genes: SLC7A6 or SLC1A5 or SLC1A4
   Evidence: PMID 14770309, 14770310

973. MAR05712
   cysteine [extracellular] + Na+ [extracellular] + tryptophan [cytosol] -> cysteine [cytosol] + Na+ [cytosol] + tryptophan [extracellular]
   Genes: SLC7A6
   Evidence: PMID 14770309, 14770310

974. MAR05654
   cysteine [cytosol] + methionine [extracellular] + Na+ [extracellular] -> cysteine [extracellular] + methionine [cytosol] + Na+ [cytosol]
   Genes: SLC7A6 or SLC7A5
   Evidence: PMID 14770309, 14770310

975. MAR05713
   cysteine [extracellular] + Na+ [extracellular] + phenylalanine [cytosol] -> cysteine [cytosol] + Na+ [cytosol] + phenylalanine [extracellular]
   Genes: SLC7A6
   Evidence: PMID 14770309, 14770310

976. MAR05669
   cysteine [cytosol] + Na+ [extracellular] + tryptophan [extracellular] -> cysteine [extracellular] + Na+ [cytosol] + tryptophan [cytosol]
   Genes: SLC7A6 or SLC7A5
   Evidence: PMID 14770309, 14770310

977. MAR05714
   cysteine [extracellular] + Na+ [extracellular] + tyrosine [cytosol] -> cysteine [cytosol] + Na+ [cytosol] + tyrosine [extracellular]
   Genes: SLC7A6
   Evidence: PMID 14770309, 14770310

978. MAR05684
   cysteine [cytosol] + Na+ [extracellular] + phenylalanine [extracellular] -> cysteine [extracellular] + Na+ [cytosol] + phenylalanine [cytosol]
   Genes: SLC7A6
   Evidence: PMID 14770309, 14770310

979. MAR05715
   cysteine [extracellular] + leucine [cytosol] + Na+ [extracellular] -> cysteine [cytosol] + leucine [extracellular] + Na+ [cytosol]
   Genes: SLC7A6
   Evidence: PMID 14770309, 14770310

980. MAR05699
   cysteine [cytosol] + Na+ [extracellular] + tyrosine [extracellular] -> cysteine [extracellular] + Na+ [cytosol] + tyrosine [cytosol]
   Genes: SLC7A6
   Evidence: PMID 14770309, 14770310

981. MAR05716
   cysteine [extracellular] + Na+ [extracellular] + proline [cytosol] -> cysteine [cytosol] + Na+ [cytosol] + proline [extracellular]
   Genes: SLC7A6
   Evidence: PMID 14770309, 14770310

982. MAR05730
   cysteine [cytosol] + leucine [extracellular] + Na+ [extracellular] -> cysteine [extracellular] + leucine [cytosol] + Na+ [cytosol]
   Genes: SLC7A6
   Evidence: PMID 14770309, 14770310

983. MAR05718
   cysteine [extracellular] + Na+ [extracellular] + valine [cytosol] -> cysteine [cytosol] + Na+ [cytosol] + valine [extracellular]
   Genes: SLC7A6
   Evidence: PMID 14770309, 14770310

984. MAR05745
   cysteine [cytosol] + Na+ [extracellular] + proline [extracellular] -> cysteine [extracellular] + Na+ [cytosol] + proline [cytosol]
   Genes: SLC7A6
   Evidence: PMID 14770309, 14770310

985. MAR05719
   cysteine [extracellular] + Na+ [extracellular] + threonine [cytosol] -> cysteine [cytosol] + Na+ [cytosol] + threonine [extracellular]
   Genes: SLC7A6 or SLC1A5 or SLC1A4 or SLC7A11
   Evidence: PMID 14770309, 14770310

986. MAR05775
   cysteine [cytosol] + Na+ [extracellular] + valine [extracellular] -> cysteine [extracellular] + Na+ [cytosol] + valine [cytosol]
   Genes: SLC7A6
   Evidence: PMID 14770309, 14770310

987. MAR05720
   cysteine [extracellular] + homoserine [cytosol] + Na+ [extracellular] -> cysteine [cytosol] + homoserine [extracellular] + Na+ [cytosol]
   Genes: SLC7A6
   Evidence: PMID 14770309, 14770310

988. MAR05790
   cysteine [cytosol] + Na+ [extracellular] + threonine [extracellular] -> cysteine [extracellular] + Na+ [cytosol] + threonine [cytosol]
   Genes: SLC7A6 or SLC1A5 or SLC1A4
   Evidence: PMID 14770309, 14770310

989. MAR05721
   cysteine [extracellular] + isoleucine [cytosol] + Na+ [extracellular] -> cysteine [cytosol] + isoleucine [extracellular] + Na+ [cytosol]
   Genes: SLC7A6
   Evidence: PMID 14770309, 14770310

990. MAR05805
   cysteine [cytosol] + homoserine [extracellular] + Na+ [extracellular] -> cysteine [extracellular] + homoserine [cytosol] + Na+ [cytosol]
   Genes: SLC7A6
   Evidence: PMID 14770309, 14770310

991. MAR05867
   cysteine [extracellular] + lysine [cytosol] + Na+ [extracellular] -> cysteine [cytosol] + lysine [extracellular] + Na+ [cytosol]
   Genes: SLC7A6
   Evidence: PMID 14770309, 14770310

992. MAR05820
   cysteine [cytosol] + isoleucine [extracellular] + Na+ [extracellular] -> cysteine [extracellular] + isoleucine [cytosol] + Na+ [cytosol]
   Genes: SLC7A6
   Evidence: PMID 14770309, 14770310

993. MAR05869
   cysteine [extracellular] + Na+ [extracellular] + ornithine [cytosol] -> cysteine [cytosol] + Na+ [cytosol] + ornithine [extracellular]
   Genes: SLC7A6
   Evidence: PMID 14770309, 14770310

994. MAR05915
   cysteine [cytosol] + lysine [extracellular] -> cysteine [extracellular] + lysine [cytosol]
   Genes: SLC7A9 and SLC7A6 and SLC3A1
   Evidence: PMID 14770309, 14770310

995. MAR05870
   cysteine [extracellular] + histidine [cytosol] + Na+ [extracellular] -> cysteine [cytosol] + histidine [extracellular] + Na+ [cytosol]
   Genes: SLC7A6
   Evidence: PMID 14770309, 14770310

996. MAR05947
   cysteine [cytosol] + ornithine [extracellular] -> cysteine [extracellular] + ornithine [cytosol]
   Genes: SLC7A9 and SLC7A6 and SLC3A1
   Evidence: PMID 14770309, 14770310

997. MAR06377
   cysteine [extracellular] + Na+ [extracellular] -> cysteine [cytosol] + Na+ [cytosol]
   Genes: SLC6A15 or SLC1A5 or SLC1A4 or SLC38A4 or SLC6A19
   Evidence: PMID 12845534, 10823827, 11452978, 15632147

998. MAR05963
   cysteine [cytosol] + histidine [extracellular] -> cysteine [extracellular] + histidine [cytosol]
   Genes: SLC7A9 and SLC7A6 and SLC3A1
   Evidence: PMID 14770309, 14770310

999. MAR09599
   chloride [extracellular] + cysteine [extracellular] + 2 Na+ [extracellular] -> chloride [cytosol] + cysteine [cytosol] + 2 Na+ [cytosol]
   Genes: SLC6A9 or SLC6A14

1000. MAR05121
   cysteine [cytosol] -> cysteine [mitochondria]
   Evidence: PMID 911815, 12930836, 16288981

1001. Transport of L-Cysteine with Symport of Sodium And Antiport of Proton by Snat5 Transporter
   cysteine [extracellular] + H+ [cytosol] + Na+ [extracellular] <-> cysteine [cytosol] + H+ [extracellular] + Na+ [cytosol]
   Genes: SLC38A5
   Evidence: PMID 12845534, 4652039, 18195088

1002. Cysteine Transport by B0At3
   chloride [extracellular] + cysteine [extracellular] + Na+ [extracellular] -> chloride [cytosol] + cysteine [cytosol] + Na+ [cytosol]
   Genes: CLTRN and SLC6A18

1003. MAR05840
   glutamine [extracellular] + histidine [cytosol] + Na+ [extracellular] -> glutamine [cytosol] + histidine [extracellular] + Na+ [cytosol]
   Genes: SLC7A6
   Evidence: PMID 14770309, 14770310

1004. MAR05724
   glutamine [cytosol] + leucine [extracellular] + Na+ [extracellular] -> glutamine [extracellular] + leucine [cytosol] + Na+ [cytosol]
   Genes: SLC7A6
   Evidence: PMID 14770309, 14770310

1005. MAR05625
   glutamine [extracellular] + leucine [cytosol] + Na+ [extracellular] -> glutamine [cytosol] + leucine [extracellular] + Na+ [cytosol]
   Genes: SLC7A6 or SLC7A5
   Evidence: PMID 14770309, 14770310

1006. MAR05739
   glutamine [cytosol] + Na+ [extracellular] + proline [extracellular] -> glutamine [extracellular] + Na+ [cytosol] + proline [cytosol]
   Genes: SLC7A6
   Evidence: PMID 14770309, 14770310

1007. MAR05626
   glutamine [extracellular] + Na+ [extracellular] + proline [cytosol] -> glutamine [cytosol] + Na+ [cytosol] + proline [extracellular]
   Genes: SLC7A6 or SLC7A5
   Evidence: PMID 14770309, 14770310

1008. MAR05769
   glutamine [cytosol] + Na+ [extracellular] + valine [extracellular] -> glutamine [extracellular] + Na+ [cytosol] + valine [cytosol]
   Genes: SLC7A6
   Evidence: PMID 14770309, 14770310

1009. MAR05628
   glutamine [extracellular] + Na+ [extracellular] + valine [cytosol] -> glutamine [cytosol] + Na+ [cytosol] + valine [extracellular]
   Genes: SLC7A6 or SLC7A5
   Evidence: PMID 14770309, 14770310

1010. MAR05784
   glutamine [cytosol] + Na+ [extracellular] + threonine [extracellular] -> glutamine [extracellular] + Na+ [cytosol] + threonine [cytosol]
   Genes: SLC7A6 or SLC1A5
   Evidence: PMID 14770309, 14770310

1011. MAR05629
   glutamine [extracellular] + Na+ [extracellular] + threonine [cytosol] -> glutamine [cytosol] + Na+ [cytosol] + threonine [extracellular]
   Genes: SLC7A6 or SLC1A5
   Evidence: PMID 14770309, 14770310

1012. MAR05799
   glutamine [cytosol] + homoserine [extracellular] + Na+ [extracellular] -> glutamine [extracellular] + homoserine [cytosol] + Na+ [cytosol]
   Genes: SLC7A6
   Evidence: PMID 14770309, 14770310

1013. MAR05630
   glutamine [extracellular] + homoserine [cytosol] + Na+ [extracellular] -> glutamine [cytosol] + homoserine [extracellular] + Na+ [cytosol]
   Genes: SLC7A6 or SLC7A5
   Evidence: PMID 14770309, 14770310

1014. MAR05814
   glutamine [cytosol] + isoleucine [extracellular] + Na+ [extracellular] -> glutamine [extracellular] + isoleucine [cytosol] + Na+ [cytosol]
   Genes: SLC7A6
   Evidence: PMID 14770309, 14770310

1015. MAR05631
   glutamine [extracellular] + isoleucine [cytosol] + Na+ [extracellular] -> glutamine [cytosol] + isoleucine [extracellular] + Na+ [cytosol]
   Genes: SLC7A6 or SLC7A5
   Evidence: PMID 14770309, 14770310

1016. MAR05909
   glutamine [cytosol] + lysine [extracellular] -> glutamine [extracellular] + lysine [cytosol]
   Genes: SLC7A9 and SLC7A6 and SLC3A1
   Evidence: PMID 14770309, 14770310

1017. MAR05837
   glutamine [extracellular] + lysine [cytosol] + Na+ [extracellular] -> glutamine [cytosol] + lysine [extracellular] + Na+ [cytosol]
   Genes: SLC7A6
   Evidence: PMID 14770309, 14770310

1018. MAR05941
   glutamine [cytosol] + ornithine [extracellular] -> glutamine [extracellular] + ornithine [cytosol]
   Genes: SLC7A9 and SLC7A6 and SLC3A1
   Evidence: PMID 14770309, 14770310

1019. MAR05839
   glutamine [extracellular] + Na+ [extracellular] + ornithine [cytosol] -> glutamine [cytosol] + Na+ [cytosol] + ornithine [extracellular]
   Genes: SLC7A6
   Evidence: PMID 14770309, 14770310

1020. MAR05957
   glutamine [cytosol] + histidine [extracellular] -> glutamine [extracellular] + histidine [cytosol]
   Genes: SLC7A9 and SLC7A6 and SLC3A1
   Evidence: PMID 14770309, 14770310

1021. MAR06380
   glutamine [extracellular] + H+ [cytosol] + Na+ [extracellular] <-> glutamine [cytosol] + H+ [extracellular] + Na+ [cytosol]
   Genes: SLC38A5 or SLC38A3
   Evidence: PMID 12845534

1022. MAR07643
   D-alanine [cytosol] + glutamine [extracellular] <-> D-alanine [extracellular] + glutamine [cytosol]
   Genes: SLC7A10 and SLC3A2

1023. MAR07644
   D-alanine [cytosol] + glycine [extracellular] <-> D-alanine [extracellular] + glycine [cytosol]
   Genes: SLC7A10 and SLC3A2

1024. MAR07645
   D-alanine [extracellular] + H+ [extracellular] -> D-alanine [cytosol] + H+ [cytosol]
   Genes: SLC36A1

1025. MAR07646
   D-alanine [cytosol] -> D-alanine [peroxisome]
   Genes: SLC36A1

1026. MAR08688
   D-alanine [cytosol] + H+ [cytosol] <-> D-alanine [lysosome] + H+ [lysosome]
   Genes: SLC36A1

1027. MAR09190
   D-alanine [extracellular] -> D-alanine [cytosol]
   Genes: SLC7A10 and SLC3A2

1028. MAR05632
   glycine [cytosol] + Na+ [extracellular] + serine [extracellular] -> glycine [extracellular] + Na+ [cytosol] + serine [cytosol]
   Genes: SLC7A6 or SLC7A5
   Evidence: PMID 14770309, 14770310

1029. MAR05589
   glycine [extracellular] + Na+ [extracellular] + serine [cytosol] -> glycine [cytosol] + Na+ [cytosol] + serine [extracellular]
   Genes: SLC7A6 or SLC7A5
   Evidence: PMID 14770309, 14770310

1030. MAR05647
   glycine [cytosol] + methionine [extracellular] + Na+ [extracellular] -> glycine [extracellular] + methionine [cytosol] + Na+ [cytosol]
   Genes: SLC7A6 or SLC7A5
   Evidence: PMID 14770309, 14770310

1031. MAR05590
   glycine [extracellular] + methionine [cytosol] + Na+ [extracellular] -> glycine [cytosol] + methionine [extracellular] + Na+ [cytosol]
   Genes: SLC7A6 or SLC7A5
   Evidence: PMID 14770309, 14770310

1032. MAR05662
   glycine [cytosol] + Na+ [extracellular] + tryptophan [extracellular] -> glycine [extracellular] + Na+ [cytosol] + tryptophan [cytosol]
   Genes: SLC7A6 or SLC7A5
   Evidence: PMID 14770309, 14770310

1033. MAR05591
   glycine [extracellular] + Na+ [extracellular] + tryptophan [cytosol] -> glycine [cytosol] + Na+ [cytosol] + tryptophan [extracellular]
   Genes: SLC7A6 or SLC7A5
   Evidence: PMID 14770309, 14770310

1034. MAR05677
   glycine [cytosol] + Na+ [extracellular] + phenylalanine [extracellular] -> glycine [extracellular] + Na+ [cytosol] + phenylalanine [cytosol]
   Genes: SLC7A6
   Evidence: PMID 14770309, 14770310

1035. MAR05592
   glycine [extracellular] + Na+ [extracellular] + phenylalanine [cytosol] -> glycine [cytosol] + Na+ [cytosol] + phenylalanine [extracellular]
   Genes: SLC7A6 or SLC7A5
   Evidence: PMID 14770309, 14770310

1036. MAR05692
   glycine [cytosol] + Na+ [extracellular] + tyrosine [extracellular] -> glycine [extracellular] + Na+ [cytosol] + tyrosine [cytosol]
   Genes: SLC7A6
   Evidence: PMID 14770309, 14770310

1037. MAR05593
   glycine [extracellular] + Na+ [extracellular] + tyrosine [cytosol] -> glycine [cytosol] + Na+ [cytosol] + tyrosine [extracellular]
   Genes: SLC7A6 or SLC7A5
   Evidence: PMID 14770309, 14770310

1038. MAR05722
   glycine [cytosol] + leucine [extracellular] + Na+ [extracellular] -> glycine [extracellular] + leucine [cytosol] + Na+ [cytosol]
   Genes: SLC7A6
   Evidence: PMID 14770309, 14770310

1039. MAR05595
   glycine [extracellular] + leucine [cytosol] + Na+ [extracellular] -> glycine [cytosol] + leucine [extracellular] + Na+ [cytosol]
   Genes: SLC7A6 or SLC7A5
   Evidence: PMID 14770309, 14770310

1040. MAR05737
   glycine [cytosol] + Na+ [extracellular] + proline [extracellular] -> glycine [extracellular] + Na+ [cytosol] + proline [cytosol]
   Genes: SLC7A6
   Evidence: PMID 14770309, 14770310

1041. MAR05596
   glycine [extracellular] + Na+ [extracellular] + proline [cytosol] -> glycine [cytosol] + Na+ [cytosol] + proline [extracellular]
   Genes: SLC7A6 or SLC7A5
   Evidence: PMID 14770309, 14770310

1042. MAR05767
   glycine [cytosol] + Na+ [extracellular] + valine [extracellular] -> glycine [extracellular] + Na+ [cytosol] + valine [cytosol]
   Genes: SLC7A6
   Evidence: PMID 14770309, 14770310

1043. MAR05598
   glycine [extracellular] + Na+ [extracellular] + valine [cytosol] -> glycine [cytosol] + Na+ [cytosol] + valine [extracellular]
   Genes: SLC7A6 or SLC7A5
   Evidence: PMID 14770309, 14770310

1044. MAR05782
   glycine [cytosol] + Na+ [extracellular] + threonine [extracellular] -> glycine [extracellular] + Na+ [cytosol] + threonine [cytosol]
   Genes: SLC7A6
   Evidence: PMID 14770309, 14770310

1045. MAR05599
   glycine [extracellular] + Na+ [extracellular] + threonine [cytosol] -> glycine [cytosol] + Na+ [cytosol] + threonine [extracellular]
   Genes: SLC7A6 or SLC7A5
   Evidence: PMID 14770309, 14770310

1046. MAR05797
   glycine [cytosol] + homoserine [extracellular] + Na+ [extracellular] -> glycine [extracellular] + homoserine [cytosol] + Na+ [cytosol]
   Genes: SLC7A6
   Evidence: PMID 14770309, 14770310

1047. MAR05600
   glycine [extracellular] + homoserine [cytosol] + Na+ [extracellular] -> glycine [cytosol] + homoserine [extracellular] + Na+ [cytosol]
   Genes: SLC7A6 or SLC7A5
   Evidence: PMID 14770309, 14770310

1048. MAR05812
   glycine [cytosol] + isoleucine [extracellular] + Na+ [extracellular] -> glycine [extracellular] + isoleucine [cytosol] + Na+ [cytosol]
   Genes: SLC7A6
   Evidence: PMID 14770309, 14770310

1049. MAR05601
   glycine [extracellular] + isoleucine [cytosol] + Na+ [extracellular] -> glycine [cytosol] + isoleucine [extracellular] + Na+ [cytosol]
   Genes: SLC7A6 or SLC7A5
   Evidence: PMID 14770309, 14770310

1050. MAR05907
   glycine [cytosol] + lysine [extracellular] -> glycine [extracellular] + lysine [cytosol]
   Genes: SLC7A9 and SLC7A6 and SLC3A1
   Evidence: PMID 14770309, 14770310

1051. MAR05827
   glycine [extracellular] + lysine [cytosol] + Na+ [extracellular] -> glycine [cytosol] + lysine [extracellular] + Na+ [cytosol]
   Genes: SLC7A6
   Evidence: PMID 14770309, 14770310

1052. MAR05939
   glycine [cytosol] + ornithine [extracellular] -> glycine [extracellular] + ornithine [cytosol]
   Genes: SLC7A9 and SLC7A6 and SLC3A1
   Evidence: PMID 14770309, 14770310

1053. MAR05829
   glycine [extracellular] + Na+ [extracellular] + ornithine [cytosol] -> glycine [cytosol] + Na+ [cytosol] + ornithine [extracellular]
   Genes: SLC7A6
   Evidence: PMID 14770309, 14770310

1054. MAR05955
   glycine [cytosol] + histidine [extracellular] -> glycine [extracellular] + histidine [cytosol]
   Genes: SLC7A9 and SLC7A6 and SLC3A1
   Evidence: PMID 14770309, 14770310

1055. MAR06371
   glycine [extracellular] + H+ [extracellular] -> glycine [cytosol] + H+ [cytosol]
   Genes: SLC36A1 or SLC36A4 or SLC36A3 or SLC36A2
   Evidence: PMID 12748860

1056. MAR07737
   ATP [cytosol] + 3 glycine [cytosol] + H2O [cytosol] -> ADP [cytosol] + 3 glycine [extracellular] + H+ [cytosol] + Pi [cytosol]
   Genes: SLC32A1

1057. MAR08734
   D-serine [cytosol] + glycine [extracellular] <-> D-serine [extracellular] + glycine [cytosol]
   Genes: SLC7A10 and SLC3A2

1058. MAR08733
   D-serine [cytosol] + glutamine [extracellular] <-> D-serine [extracellular] + glutamine [cytosol]
   Genes: SLC7A10 and SLC3A2

1059. MAR09191
   D-serine [extracellular] -> D-serine [cytosol]
   Genes: SLC7A10 and SLC3A2

1060. MAR05101
   glutamine [cytosol] + H+ [inner mitochondria] -> glutamine [mitochondria] + H+ [mitochondria]
   Evidence: PMID 11004451, 2015813

1061. MAR05102
   glutamine [mitochondria] + H+ [inner mitochondria] -> glutamine [cytosol] + H+ [mitochondria]

1062. L-Glutamine Transport via Electroneutral Transporter
   glutamine [cytosol] -> glutamine [mitochondria]

1063. MAR05124
   glycine [cytosol] <-> glycine [mitochondria]
   Genes: SLC25A38
   Evidence: PMID 27476175

1064. MAR03848
   glycine [cytosol] <-> glycine [peroxisome]

1065. Transport of Glycine   via Proton Symport, Reversible, Lysosomal, EC 2.7.1.31
   glycine [lysosome] + H+ [lysosome] <-> glycine [cytosol] + H+ [cytosol]
   Genes: SLC36A1
   Evidence: PMID 11390972, 11959859

1066. Secretion of Glycine  via Secretory Vesicle (ATP Driven)
   ATP [cytosol] + glycine [cytosol] + H2O [cytosol] -> ADP [cytosol] + glycine [extracellular] + H+ [cytosol] + Pi [cytosol]
   Genes: SLC32A1
   Evidence: PMID 12750892, 15383652

1067. MAR09606
   glycine [extracellular] + H+ [cytosol] + Na+ [extracellular] -> glycine [cytosol] + H+ [extracellular] + Na+ [cytosol]
   Genes: SLC38A5

Subsystem: Transport reactions